D-Glutamine and D-glutamate metabolism in Thermoanaerobacterium thermosaccharolyticum M0795
Subsystem of Path2Models BMID000000142258, a genome-scale metabolic model of Thermoanaerobacterium thermosaccharolyticum M0795. It holds 6 reactions and 7 genes.
The model assigns no subsystems; reactions are grouped by the KEGG pathway of their KEGG reaction, so a group may be only a fragment of its pathway. Arrows are two-way because the pipeline did not curate directions.

reaction | equation | compartment | EC | gene rule | PMID
MNXR5205_i: UDP-N-acetylmuramoyl-L-alanine:D-glutamate ligase(ADP-forming) | H(+) + ADP + phosphate + UDP-N-acetylmuramoyl-L-alanyl-D-glutamate(4-) <=> UDP-N-acetylmuramoyl-L-alaninate(3-) + ATP + D-glutamate | intracellular | 6.3.2.9 | Thethe_01778 | -
MNXR31606_i: glutamate racemase | L-glutamate <=> D-glutamate | intracellular | 5.1.1.3 | Thethe_02185 | -
MNXR55986_i: UDP-N-acetylmuramate:L-alanine ligase (ADP-forming) | H(+) + UDP-N-acetylmuramoyl-L-alaninate(3-) + ADP + phosphate <=> ATP + L-alanine zwitterion + UDP-N-acetyl-alpha-D-muramate | intracellular | 6.3.2.8 | Thethe_00173 | -
MNXR32746_i: L-Glutamine amidohydrolase | H2O + L-glutamine zwitterion <=> NH4(+) + L-glutamate | intracellular | 1.4.1.13, 1.4.7.1, 3.5.1.2, 3.5.1.38, 4.3.3.6, 6.3.5.4, 6.3.5.5 | Thethe_01015 or Thethe_01165 | -
MNXR32818_i: L-glutamate:NAD+ oxidoreductase (deaminating) | H2O + NAD(+) + L-glutamate <=> H(+) + NADH(2-) + NH4(+) + 2-oxoglutarate | intracellular | 1.4.1.2, 1.4.1.3, 1.4.1.4 | Thethe_01103 or Thethe_01345 | -
MNXR33333_i: L-Glutamate:NADP+ oxidoreductase (deaminating) | H2O + NADP(+) + L-glutamate <=> H(+) + NH4(+) + 2-oxoglutarate + NADPH | intracellular | 1.4.1.13, 1.4.1.2, 1.4.1.3, 1.4.1.4 | Thethe_01103 or Thethe_01345 | -